A KEGG organism pathway
Organism: Rhodospirillum rubrum F11 (Prokaryotes > Bacteria > Alphaproteobacteria > Rhodospirillum)
The steps and any description are KEGG's general ones. This genome's genes are matched to them by orthology.

Reaction sequence 1:
1) Propanoyl-CoA => (S)-Methylmalonyl-CoA. ATP + Propanoyl-CoA + HCO3- <=> ADP + Orthophosphate + (S)-Methylmalonyl-CoA (R01859, EC 6.4.1.3). Catalysed by propionyl-CoA carboxylase alpha subunit: F11_00265; propionyl-CoA carboxylase beta subunit: F11_00270.
2) (S)-Methylmalonyl-CoA => (R)-Methylmalonyl-CoA. (R)-Methylmalonyl-CoA <=> (S)-Methylmalonyl-CoA (R02765, EC 5.1.99.1). Catalysed by methylmalonyl-CoA/ethylmalonyl-CoA epimerase: F11_08115.
3) (R)-Methylmalonyl-CoA <=> Succinyl-CoA (R00833, EC 5.4.99.2). Catalysed by methylmalonyl-CoA mutase: F11_12735, F11_12740.

Reaction sequence 2 (genes listed for only part of it):
1) Acetyl-CoA => Acetoacetyl-CoA. 2 Acetyl-CoA <=> CoA + Acetoacetyl-CoA (R00238, EC 2.3.1.9). Catalysed by acetyl-CoA C-acetyltransferase: F11_10000, F11_17360, F11_01385, F11_07130, F11_07590.
2) Acetoacetyl-CoA => (R)-3-Hydroxybutanoyl-CoA. (R)-3-Hydroxybutanoyl-CoA + NADP+ <=> Acetoacetyl-CoA + NADPH + H+ (R01977, EC 1.1.1.36). Catalysed by acetoacetyl-CoA reductase: F11_01380.
3) (R)-3-Hydroxybutanoyl-CoA => Crotonoyl-CoA. (R)-3-Hydroxybutanoyl-CoA <=> Crotonoyl-CoA + H2O (R03027, EC 4.2.1.55). Catalysed by 3-hydroxybutyryl-CoA dehydratase: F11_15185.
4) Crotonoyl-CoA => (2S)-Ethylmalonyl-CoA. (2S)-Ethylmalonyl-CoA + NADP+ <=> Crotonoyl-CoA + CO2 + NADPH + H+ (R09291, EC 1.3.1.85). Catalysed by crotonyl-CoA carboxylase/reductase: F11_15690.
5) (2S)-Ethylmalonyl-CoA <=> (2R)-Ethylmalonyl-CoA (R09979, EC 5.1.99.1). Catalysed by methylmalonyl-CoA/ethylmalonyl-CoA epimerase: F11_08115.
6) (2R)-Ethylmalonyl-CoA <=> (2S)-Methylsuccinyl-CoA (R09292, EC 5.4.99.63). Catalysed by ethylmalonyl-CoA mutase: F11_15685.
7) (2S)-Methylsuccinyl-CoA => 2-Methylfumaryl-CoA. (2S)-Methylsuccinyl-CoA + Electron-transferring flavoprotein <=> 2-Methylfumaryl-CoA + Reduced electron-transferring flavoprotein (R09293, EC 1.3.8.12). Catalysed by (2S)-methylsuccinyl-CoA dehydrogenase: F11_15695.
8) 2-Methylfumaryl-CoA => L-erythro-3-Methylmalyl-CoA. L-erythro-3-Methylmalyl-CoA <=> 2-Methylfumaryl-CoA + H2O (R05076, EC 4.2.1.148). Catalysed by 2-methylfumaryl-CoA hydratase: F11_06220.
9) L-erythro-3-Methylmalyl-CoA => Propanoyl-CoA + Glyoxylate. Propanoyl-CoA + Glyoxylate <=> L-erythro-3-Methylmalyl-CoA (R00934, EC 4.1.3.24). Catalysed by malyl-CoA/(S)-citramalyl-CoA lyase: F11_01090.
10) Glyoxylate <=> L-Malyl-CoA. L-Malyl-CoA <=> Acetyl-CoA + Glyoxylate (R00473, EC 4.1.3.24). Catalysed by malyl-CoA/(S)-citramalyl-CoA lyase: F11_01090.
11) L-Malyl-CoA => (S)-Malate. Reaction R10612. No gene is listed for this step.
12) From the product of step 9: Propanoyl-CoA => (S)-Methylmalonyl-CoA. Reaction R01859 (F11_00265, F11_00270), as in step 1 of reaction sequence 1.
13) (S)-Methylmalonyl-CoA => (R)-Methylmalonyl-CoA. Reaction R02765 (F11_08115), as in step 2 of reaction sequence 1.
14) (R)-Methylmalonyl-CoA => Succinyl-CoA. Reaction R00833 (F11_12735, F11_12740), as in step 3 of reaction sequence 1.

Reaction sequence 3 (genes listed for only part of it):
1) Acetyl-CoA + Oxaloacetate <=> Citrate. Citrate + CoA <=> Acetyl-CoA + H2O + Oxaloacetate (R00351, EC 2.3.3.1, 2.3.3.5). Catalysed by citrate synthase: F11_08255; 2-methylcitrate synthase: F11_11925.
2) Citrate <=> cis-Aconitate. Citrate <=> cis-Aconitate + H2O (R01325, EC 4.2.1.3). Catalysed by aconitate hydratase: F11_17980.
3) cis-Aconitate <=> Isocitrate. Isocitrate <=> cis-Aconitate + H2O (R01900, EC 4.2.1.3). Catalysed by aconitate hydratase: F11_17980.
4) Isocitrate => Glyoxylate. Reaction R00479. No gene is listed for this step.
5) Acetyl-CoA + Glyoxylate => (S)-Malate. Reaction R00473 (F11_01090), as in step 10 of reaction sequence 2. Then: L-Malyl-CoA + H2O <=> (S)-Malate + CoA (R10612). No gene is listed for this reaction.
6) (S)-Malate <=> Oxaloacetate. (S)-Malate + NAD+ <=> Oxaloacetate + NADH + H+ (R00342, EC 1.1.1.37). Catalysed by malate dehydrogenase: F11_06265.

Further reactions:
  D-Ribulose 1,5-bisphosphate => 2-Phosphoglycolate + 3-Phospho-D-glycerate. D-Ribulose 1,5-bisphosphate + Oxygen <=> 3-Phospho-D-glycerate + 2-Phosphoglycolate (R03140, EC 4.1.1.39). Catalysed by ribulose-bisphosphate carboxylase large chain: F11_12335.
  2-Phosphoglycolate => Glycolate. 2-Phosphoglycolate + H2O <=> Glycolate + Orthophosphate (R01334, EC 3.1.3.18). Catalysed by phosphoglycolate phosphatase: F11_13655, F11_10055, F11_08675, F11_15525.
  Hydrogen peroxide => Oxygen. 2 Hydrogen peroxide <=> Oxygen + 2 H2O (R00009, EC 1.11.1.6). Catalysed by catalase: F11_12785, F11_07005.
  Glycine => L-Serine. 5,10-Methylenetetrahydrofolate + Glycine + H2O <=> Tetrahydrofolate + L-Serine (R00945, EC 2.1.2.1). Catalysed by glycine hydroxymethyltransferase: glyA (F11_09395), F11_05890.
  Hydroxypyruvate => D-Glycerate. D-Glycerate + NAD+ <=> Hydroxypyruvate + NADH + H+ (R01388, EC 1.1.1.26, 1.1.1.81). Catalysed by glyoxylate reductase: F11_19385; glyoxylate/hydroxypyruvate reductase: F11_10290.
  Hydroxypyruvate => D-Glycerate. D-Glycerate + NADP+ <=> Hydroxypyruvate + NADPH + H+ (R01392, EC 1.1.1.79, 1.1.1.81). Catalysed by glyoxylate/hydroxypyruvate reductase: F11_10290.
  Glycine => Ammonia. Glycine + Tetrahydrofolate + NAD+ <=> 5,10-Methylenetetrahydrofolate + Ammonia + CO2 + NADH + H+ (R01221, EC 1.4.1.27). Catalysed by glycine cleavage system P protein (glycine dehydrogenase) subunit 1: F11_15620; glycine cleavage system P protein (glycine dehydrogenase) subunit 2: F11_15615; dihydrolipoyl dehydrogenase: F11_09650, F11_06290; glycine cleavage system T protein (aminomethyltransferase): F11_15630; glycine cleavage system H protein: F11_15625.
  Glycolate <=> Glyoxylate. Glycolate + NADP+ <=> Glyoxylate + NADPH + H+ (R00465, EC 1.1.1.79). Catalysed by glyoxylate/hydroxypyruvate reductase: F11_10290.
  Glycolate <=> Glyoxylate. Glycolate + NAD+ <=> Glyoxylate + NADH + H+ (R00717, EC 1.1.1.26). Catalysed by glyoxylate reductase: F11_19385.
  L-Glutamate => L-Glutamine. ATP + L-Glutamate + Ammonia <=> ADP + Orthophosphate + L-Glutamine (R00253, EC 6.3.1.2). Catalysed by glutamine synthetase: F11_06475, F11_06480, F11_10690, F11_10725.
  D-Glycerate => 2-Phospho-D-glycerate. D-Glycerate + ATP <=> 2-Phospho-D-glycerate + ADP (R08572, EC 2.7.1.165). Catalysed by glycerate 2-kinase: F11_12660.
  Acetate => Acetyl-CoA. ATP + Acetate + CoA <=> AMP + Diphosphate + Acetyl-CoA (R00235, EC 6.2.1.1). Catalysed by acetyl-CoA synthetase: F11_18300.
  N-Formylderivatives => Formate. N-Formyl-L-glutamate + H2O <=> Formate + L-Glutamate (R00525, EC 3.5.1.68). Catalysed by N-formylglutamate deformylase: F11_06725.
  N-Formylderivatives => Formate. 10-Formyltetrahydrofolate + H2O <=> Formate + Tetrahydrofolate (R00944, EC 3.5.1.10). Catalysed by formyltetrahydrofolate deformylase: F11_02850.

Compounds on the reference map, across all species:
Oxygen; CO2; Ammonia; Pyruvate; Acetyl-CoA; L-Glutamate; 2-Oxoglutarate; Hydrogen peroxide; Acetate; Oxaloacetate; Glycine; Succinate; Glyoxylate; Formate; L-Glutamine; L-Serine; Succinyl-CoA; Propanoyl-CoA; Glycerone phosphate; Butanoyl-CoA; (S)-Malate; Citrate; Glycolate; Hydroxypyruvate; 3-Phospho-D-glycerate; Oxalate; D-Glycerate; Glycolaldehyde; Isocitrate; Oxalyl-CoA; Acetoacetyl-CoA; cis-Aconitate; meso-Tartaric acid; 2-Phospho-D-glycerate; (S)-Methylmalonyl-CoA; Formyl-CoA; Crotonoyl-CoA; Pentanoyl-CoA; (R,R)-Tartaric acid; Dihydroxyfumarate; 2-Phosphoglycolate; 4-Hydroxy-2-oxoglutarate; 2-Hydroxy-3-oxopropanoate; D-Ribulose 1,5-bisphosphate; (R)-Methylmalonyl-CoA; Ethylene glycol; Mesaconate; 3-Ethylmalate; 3-Oxalomalate; 3-Propylmalate; Formyl phosphate; 2-Hydroxy-3-oxoadipate; 2-Hydroxy-3-oxosuccinate; trans-2,3-Epoxysuccinate; (R)-3-Hydroxybutanoyl-CoA; L-threo-3-Methylaspartate; L-Malyl-CoA; L-erythro-3-Methylmalyl-CoA; 2-Methylfumaryl-CoA; N-Formylderivatives; (2S)-Ethylmalonyl-CoA; (2S)-Methylsuccinyl-CoA; (2R)-Ethylmalonyl-CoA; D-Ribulose 1-phosphate

The pathway described above: Glyoxylate and dicarboxylate metabolism - Rhodospirillum rubrum F11
KEGG pathway rrf00630
Class: Metabolism > Carbohydrate metabolism

Modules complete in this genome:
  Propanoyl-CoA metabolism, propanoyl-CoA => succinyl-CoA (M00741)
  Glycine cleavage system (M00621)

Related pathways:
  Glycolysis / Gluconeogenesis; Citrate cycle (TCA cycle); Pentose phosphate pathway; Ascorbate and aldarate metabolism; Fatty acid degradation; Purine metabolism; Alanine, aspartate and glutamate metabolism; Glycine, serine and threonine metabolism; Pyruvate metabolism; Carbon fixation by Calvin cycle; Vitamin B6 metabolism; Nitrogen metabolism
